# Biotin metabolism - Azotobacter vinelandii CA6
KEGG pathway avd00780
Organism: Azotobacter vinelandii CA6 (Prokaryotes > Bacteria > other Gammaproteobacteria > Azotobacter)
The steps and any description are KEGG's general ones. This genome's genes are matched to them by orthology.
Class: Metabolism > Metabolism of cofactors and vitamins

[Pimeloyl-ACP biosynthesis, BioC-BioH pathway, malonyl-ACP => pimeloyl-ACP (module M00572, complete in this genome)]
(1) Malonyl-[acyl-carrier protein] => Malonyl-[acp] methyl ester. S-Adenosyl-L-methionine + Malonyl-[acyl-carrier protein] <=> S-Adenosyl-L-homocysteine + Malonyl-[acp] methyl ester (R09543, EC 2.1.1.197). Catalysed by malonyl-CoA O-methyltransferase: bioC (AvCA6_06010).
(2) Malonyl-[acp] methyl ester => 3-Ketoglutaryl-[acp] methyl ester. Malonyl-[acp] methyl ester + Malonyl-[acyl-carrier protein] <=> 3-Ketoglutaryl-[acp] methyl ester + CO2 + Acyl-carrier protein (R10115, EC 2.3.1.179, 2.3.1.41). Catalysed by 3-oxoacyl-[acyl-carrier-protein] synthase I: fabB (AvCA6_29060); 3-oxoacyl-[acyl-carrier-protein] synthase II: fabF (AvCA6_14940).
(3) 3-Ketoglutaryl-[acp] methyl ester => 3-Hydroxyglutaryl-[acp] methyl ester. 3-Ketoglutaryl-[acp] methyl ester + NADPH + H+ <=> 3-Hydroxyglutaryl-[acp] methyl ester + NADP+ (R10116, EC 1.1.1.100). Catalysed by 3-oxoacyl-[acyl-carrier protein] reductase: AvCA6_06560, fabG (AvCA6_13430), fabG2 (AvCA6_14920), AvCA6_31000, AvCA6_16730.
(4) 3-Hydroxyglutaryl-[acp] methyl ester => Enoylglutaryl-[acp] methyl ester. 3-Hydroxyglutaryl-[acp] methyl ester <=> Enoylglutaryl-[acp] methyl ester + H2O (R10117, EC 4.2.1.59). Catalysed by 3-hydroxyacyl-[acyl-carrier-protein] dehydratase: fabZ (AvCA6_38880).
(5) Enoylglutaryl-[acp] methyl ester => Glutaryl-[acp] methyl ester. Enoylglutaryl-[acp] methyl ester + NADPH + H+ <=> Glutaryl-[acp] methyl ester + NADP+ (R10118, EC 1.3.1.10). Catalysed by enoyl-[acyl-carrier protein] reductase I: fabI (AvCA6_29690), AvCA6_44040.
(6) Glutaryl-[acp] methyl ester => 3-Ketopimeloyl-[acp] methyl ester. Glutaryl-[acp] methyl ester + Malonyl-[acyl-carrier protein] <=> 3-Ketopimeloyl-[acp] methyl ester + CO2 + Acyl-carrier protein (R10119, EC 2.3.1.179, 2.3.1.41). Catalysed by 3-oxoacyl-[acyl-carrier-protein] synthase I: fabB; 3-oxoacyl-[acyl-carrier-protein] synthase II: fabF.
(7) 3-Ketopimeloyl-[acp] methyl ester => 3-Hydroxypimeloyl-[acp] methyl ester. 3-Ketopimeloyl-[acp] methyl ester + NADPH + H+ <=> 3-Hydroxypimeloyl-[acp] methyl ester + NADP+ (R10120, EC 1.1.1.100). Catalysed by 3-oxoacyl-[acyl-carrier protein] reductase: AvCA6_06560, fabG, fabG2, AvCA6_31000, AvCA6_16730.
(8) 3-Hydroxypimeloyl-[acp] methyl ester => Enoylpimeloyl-[acp] methyl ester. 3-Hydroxypimeloyl-[acp] methyl ester <=> Enoylpimeloyl-[acp] methyl ester + H2O (R10121, EC 4.2.1.59). Catalysed by 3-hydroxyacyl-[acyl-carrier-protein] dehydratase: fabZ.
(9) Enoylpimeloyl-[acp] methyl ester => Pimeloyl-[acyl-carrier protein] methyl ester. Enoylpimeloyl-[acp] methyl ester + NADPH + H+ <=> Pimeloyl-[acyl-carrier protein] methyl ester + NADP+ (R10122, EC 1.3.1.10). Catalysed by enoyl-[acyl-carrier protein] reductase I: fabI, AvCA6_44040.
(10) Pimeloyl-[acyl-carrier protein] methyl ester => Pimeloyl-[acyl-carrier protein]. Pimeloyl-[acyl-carrier protein] methyl ester + H2O <=> Pimeloyl-[acyl-carrier protein] + Methanol (R09725, EC 3.1.1.85). Catalysed by pimeloyl-[acyl-carrier protein] methyl ester esterase: bioH (AvCA6_06000).

[Biotin biosynthesis, pimeloyl-ACP/CoA => biotin (module M00123, complete in this genome)]
(1) Pimeloyl-[acyl-carrier protein] => 8-Amino-7-oxononanoate. Pimeloyl-[acyl-carrier protein] + L-Alanine <=> 8-Amino-7-oxononanoate + Acyl-carrier protein + CO2 (R10124, EC 2.3.1.47). Catalysed by 8-amino-7-oxononanoate synthase: bioF (AvCA6_05990), AvCA6_44240.
(2) New starting compound: Pimeloyl-CoA => 8-Amino-7-oxononanoate. Pimeloyl-CoA + L-Alanine <=> 8-Amino-7-oxononanoate + CoA + CO2 (R03210, EC 2.3.1.47). Catalysed by 8-amino-7-oxononanoate synthase: bioF, AvCA6_44240.
(3) 8-Amino-7-oxononanoate => 7,8-Diaminononanoate. S-Adenosyl-L-methionine + 8-Amino-7-oxononanoate <=> S-Adenosyl-4-methylthio-2-oxobutanoate + 7,8-Diaminononanoate (R03231, EC 2.6.1.62). Catalysed by adenosylmethionine---8-amino-7-oxononanoate aminotransferase: bioA (AvCA6_03210).
(4) 7,8-Diaminononanoate => Dethiobiotin. ATP + 7,8-Diaminononanoate + CO2 <=> ADP + Orthophosphate + Dethiobiotin (R03182, EC 6.3.3.3). Catalysed by dethiobiotin synthetase: bioD (AvCA6_45930).
(5) Dethiobiotin => Biotin. Dethiobiotin + Sulfur donor + 2 S-Adenosyl-L-methionine + 2 e- + 2 H+ <=> Biotin + 2 L-Methionine + 2 5'-Deoxyadenosine (R01078, EC 2.8.1.6). Catalysed by biotin synthase: bioB (AvCA6_05980).

[Further reactions]
8-Amino-7-(carboxyamino)nonanoate => Dethiobiotin. 8-Amino-7-(carboxyamino)nonanoate + ATP <=> Dethiobiotin + ADP + Orthophosphate (R12934, EC 6.3.3.3). Catalysed by dethiobiotin synthetase: bioD.
Biotin => Biotinyl-5'-AMP. ATP + Biotin <=> Diphosphate + Biotinyl-5'-AMP (R01074, EC 6.3.4.15). Catalysed by BirA family transcriptional regulator, biotin operon repressor / biotin---[acetyl-CoA-carboxylase] ligase: birA (AvCA6_06050).
Biotinyl-5'-AMP => Holo-[carboxylase]. Biotinyl-5'-AMP + Apo-[carboxylase] <=> AMP + Holo-[carboxylase] (R05145, EC 6.3.4.15). Catalysed by BirA family transcriptional regulator, biotin operon repressor / biotin---[acetyl-CoA-carboxylase] ligase: birA.
Biotin sulfoxide => Biotin. Biotin sulfoxide + NADPH + H+ <=> Biotin + NADP+ + H2O (R10127, EC 1.-.-.-). Catalysed by biotin/methionine sulfoxide reductase: torG (AvCA6_21940).

[Modules complete in this genome]
Biotin biosynthesis, pimeloyl-ACP/CoA => biotin (M00123)
Pimeloyl-ACP biosynthesis, BioC-BioH pathway, malonyl-ACP => pimeloyl-ACP (M00572)
